One subsystem of Latilactobacillus_curvatus_ELA204029_testmultiplegenomes (TheMEMOLab/SalmonMicrobialGenomeAtlas_SMGA), a genome-scale metabolic model of Latilactobacillus curvatus: 13 reactions and 15 genes.

- N6-(1,2-Dicarboxyethyl)-AMP <-> AMP + Fumarate in the cytosol. adenylsuccinate lyase (EC 4.3.2.2), encoded by (Latilactobacillus_curvatus_ELA204029__testmultiplegenomes.RAST.CDS.449 or Latilactobacillus_curvatus_ELA204029__testmultiplegenomes.RAST.CDS.1537) or (Latilactobacillus_curvatus_ELA204029__testmultiplegenomes.RAST.CDS.1537 or Latilactobacillus_curvatus_ELA204029__testmultiplegenomes.RAST.CDS.449).
- (S)-2-[5-Amino-1-(5-phospho-D-ribosyl)imidazole-4-carboxamido]succinate <-> 5-Amino-1-(5-Phospho-D-ribosyl)imidazole-4-carboxamide + Fumarate in the cytosol. adenylosuccinate lyase (EC 4.3.2.2), encoded by Latilactobacillus_curvatus_ELA204029__testmultiplegenomes.RAST.CDS.1537 or Latilactobacillus_curvatus_ELA204029__testmultiplegenomes.RAST.CDS.449.
- 10-Formyltetrahydrofolate + 5-Amino-1-(5-Phospho-D-ribosyl)imidazole-4-carboxamide <-> 5-Formamido-1-(5-phospho-D-ribosyl)imidazole-4-carboxamide + 5,6,7,8-Tetrahydrofolate in the cytosol. Phosphoribosylaminoimidazolecarboxamide Formyltransferase (EC 2.1.2.3), encoded by Latilactobacillus_curvatus_ELA204029__testmultiplegenomes.RAST.CDS.457.
- H2O + IMP <-> 5-Formamido-1-(5-phospho-D-ribosyl)imidazole-4-carboxamide in the cytosol. IMP Cyclohydrolase (EC 2.1.2.3, 3.5.4.10), encoded by Latilactobacillus_curvatus_ELA204029__testmultiplegenomes.RAST.CDS.457.
- 5-Amino-4-imidazolecarboxyamide + 5-Phospho-alpha-D-ribose 1-diphosphate -> 5-Amino-1-(5-Phospho-D-ribosyl)imidazole-4-carboxamide + H+ + Diphosphate in the cytosol. 1-(5-Phosphoribosyl)-5-amino-4-imidazolecarboxamide:pyrophosphate phosphoribosyltransferase, encoded by Latilactobacillus_curvatus_ELA204029__testmultiplegenomes.RAST.CDS.1253.
- 5-amino-1-(5-phospho-D-ribosyl)imidazole-4-carboxylate <-> 5-phosphoribosyl-5-carboxyaminoimidazole in the cytosol. phosphoribosylaminoimidazole carboxylase (mutase rxn) (EC 5.4.99.18), encoded by Latilactobacillus_curvatus_ELA204029__testmultiplegenomes.RAST.CDS.447.
- L-glutamine + H2O + 5-Phospho-alpha-D-ribose 1-diphosphate -> L-glutamate + Diphosphate + 5-Phospho-beta-D-ribosylamine in the cytosol. Glutamine Phosphoribosyldiphosphate Amidotransferase (EC 2.4.2.14), encoded by Latilactobacillus_curvatus_ELA204029__testmultiplegenomes.RAST.CDS.454.
- ATP + Glycine + 5-Phospho-beta-D-ribosylamine -> ADP + N1-(5-Phospho-D-ribosyl)glycinamide + H+ + phosphate in the cytosol. phosphoribosylglycinamide synthetase, encoded by Latilactobacillus_curvatus_ELA204029__testmultiplegenomes.RAST.CDS.458.
- 10-Formyltetrahydrofolate + N1-(5-Phospho-D-ribosyl)glycinamide -> N2-Formyl-N1-(5-phospho-D-ribosyl)glycinamide + H+ + 5,6,7,8-Tetrahydrofolate in the cytosol. phosphoribosylglycinamide formyltransferase, irreversible, encoded by Latilactobacillus_curvatus_ELA204029__testmultiplegenomes.RAST.CDS.456.
- ATP + N2-Formyl-N1-(5-phospho-D-ribosyl)glycinamide + L-glutamine + H2O -> ADP + 2-(Formamido)-N1-(5-phospho-D-ribosyl)acetamidine + L-glutamate + H+ + phosphate in the cytosol. Phosphoribosylformylglycinamidine Synthase (EC 6.3.5.3), encoded by Latilactobacillus_curvatus_ELA204029__testmultiplegenomes.RAST.CDS.452 and Latilactobacillus_curvatus_ELA204029__testmultiplegenomes.RAST.CDS.451 and Latilactobacillus_curvatus_ELA204029__testmultiplegenomes.RAST.CDS.453.
- ATP + 2-(Formamido)-N1-(5-phospho-D-ribosyl)acetamidine -> ADP + 5-amino-1-(5-phospho-D-ribosyl)imidazole + 2 H+ + phosphate in the cytosol. phosphoribosylaminoimidazole synthase (EC 6.3.3.1), encoded by Latilactobacillus_curvatus_ELA204029__testmultiplegenomes.RAST.CDS.455.
- 5-amino-1-(5-phospho-D-ribosyl)imidazole + ATP + Bicarbonate -> 5-phosphoribosyl-5-carboxyaminoimidazole + ADP + H+ + phosphate in the cytosol. phosphoribosylaminoimidazole carboxylase (EC 6.3.4.18), encoded by Latilactobacillus_curvatus_ELA204029__testmultiplegenomes.RAST.CDS.448 or Latilactobacillus_curvatus_ELA204029__testmultiplegenomes.RAST.CDS.1538.
- 5-amino-1-(5-phospho-D-ribosyl)imidazole-4-carboxylate + L-aspartate + ATP -> (S)-2-[5-Amino-1-(5-phospho-D-ribosyl)imidazole-4-carboxamido]succinate + ADP + H+ + phosphate in the cytosol. phosphoribosylaminoimidazolesuccinocarboxamide synthase (EC 6.3.2.6), encoded by Latilactobacillus_curvatus_ELA204029__testmultiplegenomes.RAST.CDS.450.

Genes: Latilactobacillus_curvatus_ELA204029__testmultiplegenomes.RAST.CDS.449, Latilactobacillus_curvatus_ELA204029__testmultiplegenomes.RAST.CDS.1537, Latilactobacillus_curvatus_ELA204029__testmultiplegenomes.RAST.CDS.1253, Latilactobacillus_curvatus_ELA204029__testmultiplegenomes.RAST.CDS.457, Latilactobacillus_curvatus_ELA204029__testmultiplegenomes.RAST.CDS.448, Latilactobacillus_curvatus_ELA204029__testmultiplegenomes.RAST.CDS.1538, Latilactobacillus_curvatus_ELA204029__testmultiplegenomes.RAST.CDS.447, Latilactobacillus_curvatus_ELA204029__testmultiplegenomes.RAST.CDS.456, Latilactobacillus_curvatus_ELA204029__testmultiplegenomes.RAST.CDS.454, Latilactobacillus_curvatus_ELA204029__testmultiplegenomes.RAST.CDS.458, Latilactobacillus_curvatus_ELA204029__testmultiplegenomes.RAST.CDS.455, Latilactobacillus_curvatus_ELA204029__testmultiplegenomes.RAST.CDS.450, Latilactobacillus_curvatus_ELA204029__testmultiplegenomes.RAST.CDS.452, Latilactobacillus_curvatus_ELA204029__testmultiplegenomes.RAST.CDS.451, Latilactobacillus_curvatus_ELA204029__testmultiplegenomes.RAST.CDS.453

Subsystem: Purine synthesis